Pathway: Valine, leucine and isoleucine biosynthesis - Escherichia coli KO11FL
KEGG pathway ekf00290
Organism: Escherichia coli KO11FL (Prokaryotes > Bacteria > Enterobacteria > Escherichia)
Derived from the reference map by orthology, which does not show that the pathway is active here.
Class: Metabolism > Amino acid metabolism

## Valine/isoleucine biosynthesis, pyruvate => valine / 2-oxobutanoate => isoleucine (module M00019, complete in this genome)
1. Pyruvate => (S)-2-Acetolactate. (S)-2-Acetolactate + CO2 <=> 2 Pyruvate (R00226, EC 2.2.1.6). Catalysed by acetolactate synthase I/II/III large subunit: ilvI (KO11_00375), ilvG (KO11_03850), ilvB (KO11_03385); acetolactate synthase I/III small subunit: ilvH (KO11_00380), ilvN (KO11_03380); acetolactate synthase II small subunit: ilvM (KO11_03855).
2. (S)-2-Acetolactate <=> 3-Hydroxy-3-methyl-2-oxobutanoic acid (R05071, EC 1.1.1.86). Catalysed by ketol-acid reductoisomerase: ilvC (KO11_03880).
3. 3-Hydroxy-3-methyl-2-oxobutanoic acid <=> (R)-2,3-Dihydroxy-3-methylbutanoate. (R)-2,3-Dihydroxy-3-methylbutanoate + NADP+ <=> 3-Hydroxy-3-methyl-2-oxobutanoic acid + NADPH + H+ (R04440, EC 1.1.1.86). Catalysed by ketol-acid reductoisomerase: ilvC.
  Alternative to steps 2-3: (S)-2-Acetolactate => (R)-2,3-Dihydroxy-3-methylbutanoate. (R)-2,3-Dihydroxy-3-methylbutanoate + NADP+ <=> (S)-2-Acetolactate + NADPH + H+ (R04439, EC 1.1.1.86). Catalysed by ketol-acid reductoisomerase: ilvC.
4. (R)-2,3-Dihydroxy-3-methylbutanoate => 3-Methyl-2-oxobutanoic acid. (R)-2,3-Dihydroxy-3-methylbutanoate <=> 3-Methyl-2-oxobutanoic acid + H2O (R04441, EC 4.2.1.9). Catalysed by dihydroxy-acid dehydratase: ilvD (KO11_03865).
5. 3-Methyl-2-oxobutanoic acid => L-Valine. L-Valine + 2-Oxoglutarate <=> 3-Methyl-2-oxobutanoic acid + L-Glutamate (R01214, EC 2.6.1.42). Catalysed by branched-chain amino acid aminotransferase: ilvE (KO11_03860).
6. New starting compound: 2-Oxobutanoate => (S)-2-Aceto-2-hydroxybutanoate. Pyruvate + 2-Oxobutanoate <=> (S)-2-Aceto-2-hydroxybutanoate + CO2 (R08648, EC 2.2.1.6). Catalysed by acetolactate synthase I/II/III large subunit: ilvI, ilvG, ilvB; acetolactate synthase I/III small subunit: ilvH, ilvN; acetolactate synthase II small subunit: ilvM.
7. (S)-2-Aceto-2-hydroxybutanoate <=> (R)-3-Hydroxy-3-methyl-2-oxopentanoate (R05069, EC 1.1.1.86). Catalysed by ketol-acid reductoisomerase: ilvC.
8. (R)-3-Hydroxy-3-methyl-2-oxopentanoate <=> (R)-2,3-Dihydroxy-3-methylpentanoate. (R)-2,3-Dihydroxy-3-methylpentanoate + NADP+ <=> (R)-3-Hydroxy-3-methyl-2-oxopentanoate + NADPH + H+ (R05068, EC 1.1.1.86). Catalysed by ketol-acid reductoisomerase: ilvC.
9. (R)-2,3-Dihydroxy-3-methylpentanoate => (S)-3-Methyl-2-oxopentanoic acid. (R)-2,3-Dihydroxy-3-methylpentanoate <=> (S)-3-Methyl-2-oxopentanoic acid + H2O (R05070, EC 4.2.1.9). Catalysed by dihydroxy-acid dehydratase: ilvD.
10. (S)-3-Methyl-2-oxopentanoic acid => L-Isoleucine. L-Isoleucine + 2-Oxoglutarate <=> (S)-3-Methyl-2-oxopentanoic acid + L-Glutamate (R02199, EC 2.6.1.42). Catalysed by branched-chain amino acid aminotransferase: ilvE.

## Leucine biosynthesis, 2-oxoisovalerate => 2-oxoisocaproate (module M00432, complete in this genome)
1. 3-Methyl-2-oxobutanoic acid + Acetyl-CoA => alpha-Isopropylmalate. alpha-Isopropylmalate + CoA <=> Acetyl-CoA + 3-Methyl-2-oxobutanoic acid + H2O (R01213, EC 2.3.3.13). Catalysed by 2-isopropylmalate synthase: leuA (KO11_00365).
2. alpha-Isopropylmalate <=> (2R,3S)-3-Isopropylmalate. alpha-Isopropylmalate <=> 2-Isopropylmaleate + H2O (R03968, EC 4.2.1.33). Catalysed by 3-isopropylmalate/(R)-2-methylmalate dehydratase large subunit: leuC (KO11_00355); 3-isopropylmalate/(R)-2-methylmalate dehydratase small subunit: leuD (KO11_00350). Then: (2R,3S)-3-Isopropylmalate <=> 2-Isopropylmaleate + H2O (R04001, EC 4.2.1.33). Catalysed by 3-isopropylmalate/(R)-2-methylmalate dehydratase large subunit: leuC; 3-isopropylmalate/(R)-2-methylmalate dehydratase small subunit: leuD.
3. (2R,3S)-3-Isopropylmalate => 4-Methyl-2-oxopentanoate. (2R,3S)-3-Isopropylmalate + NAD+ <=> (2S)-2-Isopropyl-3-oxosuccinate + NADH + H+ (R04426, EC 1.1.1.85). Catalysed by 3-isopropylmalate dehydrogenase: leuB (KO11_00360). Then: 4-Methyl-2-oxopentanoate + CO2 <=> (2S)-2-Isopropyl-3-oxosuccinate (R01652). Non-enzymatic.

## Isoleucine biosynthesis, pyruvate => 2-oxobutanoate (module M00535, partly present)
1. Pyruvate => (R)-2-Methylmalate. Reaction R07399. No gene is listed for this step.
2. (R)-2-Methylmalate => 2-Methylmaleate. (R)-2-Methylmalate <=> 2-Methylmaleate + H2O (R03896, EC 4.2.1.35). Catalysed by 3-isopropylmalate/(R)-2-methylmalate dehydratase large subunit: leuC; 3-isopropylmalate/(R)-2-methylmalate dehydratase small subunit: leuD.
3. 2-Methylmaleate => D-erythro-3-Methylmalate. 2-Methylmaleate + H2O <=> D-erythro-3-Methylmalate (R03898, EC 4.2.1.35). Catalysed by 3-isopropylmalate/(R)-2-methylmalate dehydratase large subunit: leuC; 3-isopropylmalate/(R)-2-methylmalate dehydratase small subunit: leuD.
4. D-erythro-3-Methylmalate => 2-Oxobutanoate. 2-Oxobutanoate + CO2 + NADH + H+ <=> D-erythro-3-Methylmalate + NAD+ (R00994, EC 1.1.1.85). Catalysed by 3-isopropylmalate dehydrogenase: leuB.

## Further reactions
  L-Threonine => 2-Oxobutanoate. L-Threonine <=> 2-Oxobutanoate + Ammonia (R00996, EC 4.3.1.19). Catalysed by threonine dehydratase: tdcB (KO11_07100), ilvA (KO11_03870).
  3-Methyl-2-oxobutanoic acid <=> L-Valine. L-Valine + Pyruvate <=> 3-Methyl-2-oxobutanoic acid + L-Alanine (R01215, EC 2.6.1.66). Catalysed by valine--pyruvate aminotransferase: avtA (KO11_04860); alanine-synthesizing transaminase: yfbQ (KO11_11250).
  L-Leucine <=> 4-Methyl-2-oxopentanoate. L-Leucine + 2-Oxoglutarate <=> 4-Methyl-2-oxopentanoate + L-Glutamate (R01090, EC 2.6.1.42). Catalysed by branched-chain amino acid aminotransferase: ilvE.

## Modules complete in this genome
  Valine/isoleucine biosynthesis, pyruvate => valine / 2-oxobutanoate => isoleucine (M00019)
  Isoleucine biosynthesis, threonine => 2-oxobutanoate => isoleucine (M00570)
  Leucine biosynthesis, 2-oxoisovalerate => 2-oxoisocaproate (M00432)
